Generic genome-scale metabolic model of Homo sapiens (QuantitativeBiology/ai-hackathon-humangem): ROS detoxification
Organism: Homo sapiens
10 reactions and 4 genes.

- 2 H+ + 2 O2- => H2O2 + O2 in the cytosol. superoxide:superoxide oxidoreductase (EC 1.15.1.1), encoded by SOD3 or SOD2 or SOD1. PMID 17603022, 6240978, 7876265.
- 2 H2O2 => 2 H2O + O2 in the cytosol. hydrogen-peroxide:hydrogen-peroxide oxidoreductase (EC 1.11.1.6), encoded by CAT. PMID 12054464, 1657986.
- 2 H2O2 => 2 H2O + O2 in the mitochondria. hydrogen-peroxide:hydrogen-peroxide oxidoreductase (EC 1.11.1.6), encoded by CAT. PMID 12054464, 1657986.
- bilirubin + bilirubin-bisglucuronoside => 2 bilirubin-monoglucuronoside in the endoplasmic reticulum. bilirubin-glucuronoside:bilirubin-glucuronoside D-glucuronosyltransferase, no gene assigned.
- hydroxide <=> hydroxyl radical in the cytosol. hydroxide to hydroxyl radical conversion, no gene assigned.
- 2 H+ + 2 O2- => H2O2 + O2 in the extracellular. superoxide:superoxide oxidoreductase (EC 1.15.1.1), encoded by SOD3.
- 2 H+ + 2 O2- => H2O2 + O2 in the mitochondria. superoxide:superoxide oxidoreductase (EC 1.15.1.1), encoded by SOD2.
- 2 H+ + 2 O2- => H2O2 + O2 in the nucleus. superoxide:superoxide oxidoreductase (EC 1.15.1.1), encoded by SOD1.
- 2 H+ + 2 O2- => H2O2 + O2 in the peroxisome. superoxide:superoxide oxidoreductase (EC 1.15.1.1), encoded by SOD1.
- 2 H2O2 => 2 H2O + O2 in the endoplasmic reticulum. Catalase, no gene assigned.